Youngiibacter_fragilis_232_101_SEED_model (sandialabs/RetSynth): Amino sugar and nucleotide sugar metabolism
Organism: Youngiibacter fragilis
14 reactions and 20 genes.
The model file names no subsystems; reactions are grouped by the subsystem or pathway that their identifiers have in BiGG, VMH, KEGG or MetaCyc, so a group may be only a fragment of its pathway.

1. Acetyl-CoA:D-glucosamine-1-phosphate N-acetyltransferase (rxn03638_c0), EC 2.3.1.4
   D-Glucosamine1-phosphate + Acetyl-CoA → H+ + N-Acetyl-D-glucosamine1-phosphate + CoA  (cytosol_0)
   Genes: kb|g.216537.CDS.1922 and kb|g.216537.CDS.1922

2. UTP:N-acetyl-alpha-D-glucosamine-1-phosphate uridylyltransferase (rxn00293_c0), EC 2.7.7.23
   N-Acetyl-D-glucosamine1-phosphate + UTP ⇌ PPi + UDP-N-acetylglucosamine  (cytosol_0)
   Genes: kb|g.216537.CDS.1922 and kb|g.216537.CDS.1922

3. Phosphoenolpyruvate:UDP-N-acetyl-D-glucosamine (rxn00461_c0), EC 2.5.1.7
   Phosphoenolpyruvate + UDP-N-acetylglucosamine ⇌ UDP-N-acetylglucosamine enolpyruvate + H+ + Phosphate  (cytosol_0)
   Genes: kb|g.216537.CDS.1730

4. UDP-N-acetylmuramate:NADP+ oxidoreductase (rxn02285_c0), EC 1.1.1.158
   UDP-MurNAc + NADP ⇌ UDP-N-acetylglucosamine enolpyruvate + H+ + NADPH  (cytosol_0)
   Genes: kb|g.216537.CDS.2735

5. UDP-N-acetyl-D-glucosamine 4-epimerase (rxn00295_c0), EC 5.1.3.7
   UDP-N-acetylglucosamine ⇌ UDP-N-acetyl-D-galactosamine  (cytosol_0)
   Genes: kb|g.216537.CDS.655 or kb|g.216537.CDS.2329 or kb|g.216537.CDS.2138 or kb|g.216537.CDS.1013 or kb|g.216537.CDS.643

6. UDP-N-acetyl-D-glucosamine 2-epimerase (rxn00292_c0), EC 5.1.3.14
   H2O + UDP-N-acetylglucosamine → UDP + N-Acetyl-D-mannosamine  (cytosol_0)
   Genes: kb|g.216537.CDS.733 or kb|g.216537.CDS.770

7. N-Acetylneuraminate pyruvate-lyase (rxn01322_c0), EC 4.1.3.3
   Neu5Ac ⇌ Pyruvate + N-Acetyl-D-mannosamine  (cytosol_0)
   Genes: kb|g.216537.CDS.3474

8. ATP:N-acyl-D-mannosamine 6-phosphotransferase (rxn01951_c0), EC 2.7.1.60
   ATP + N-Acetyl-D-mannosamine ⇌ N-Acetylmannosamine 6-phosphate + ADP  (cytosol_0)
   Genes: kb|g.216537.CDS.3004

9. N-Acetyl-D-glucosamine 6-phosphate 2-epimerase (rxn01506_c0), EC 5.1.3.9
   N-Acetyl-D-glucosamine 6-phosphate ⇌ N-Acetylmannosamine 6-phosphate  (cytosol_0)
   Genes: kb|g.216537.CDS.3671 or kb|g.216537.CDS.2987

10. UDP-N-acetyl-D-glucosamine 2-epimerase (rxn00297_c0), EC 5.1.3.14
   UDP-N-acetylglucosamine ⇌ UDP-N-acetyl-D-mannosamine  (cytosol_0)
   Genes: kb|g.216537.CDS.733 or kb|g.216537.CDS.770

11. D-Glucosamine 1-phosphate 1,6-phosphomutase (rxn01485_c0), EC 5.4.2.2
   D-Glucosamine1-phosphate ⇌ D-Glucosamine phosphate  (cytosol_0)
   Genes: kb|g.216537.CDS.43 or kb|g.216537.CDS.2402

12. D-Glucosamine-6-phosphate ketol-isomerase(deaminating) (rxn00552_c0), EC 3.5.99.6
   H2O + D-Glucosamine phosphate → NH3 + D-fructose-6-phosphate  (cytosol_0)
   Genes: kb|g.216537.CDS.3343 or kb|g.216537.CDS.2993

13. N-Acetyl-D-glucosamine-6-phosphate amidohydrolase (rxn01484_c0), EC 3.5.1.25
   H2O + N-Acetyl-D-glucosamine 6-phosphate ⇌ Acetate + D-Glucosamine phosphate  (cytosol_0)
   Genes: kb|g.216537.CDS.2836

14. Hexosaminidase (rxn00016_c0), EC 3.2.1.52
   H2O + Chitobiose → 2 N-Acetyl-D-glucosamine  (cytosol_0)
   Genes: kb|g.216537.CDS.836